One subsystem of AGORA2 Pantoea agglomerans 299R, a genome-scale metabolic model of Pantoea agglomerans 299R, version 2.01: 381 reactions (part 2 of 2).
Reactions are grouped by the subsystem they have in other AGORA2 strains.

191. Glycerol Transport via Channel, periplasmatic
   Glycerol [cytoplasm] ⇌ Glycerol [periplasm]

192. Glycyl-L-glutamine diffusion extracellular to periplasm
   Glycyl-L-glutamine [extracellular] ⇌ Glycyl-L-glutamine [periplasm]

193. Glycyl-L-glutamine transport via ABC system, periplasmatic
   ATP [cytoplasm] + Glycyl-L-glutamine [periplasm] + H2O [cytoplasm] → ADP [cytoplasm] + Glycyl-L-glutamine [cytoplasm] + H+ [cytoplasm] + phosphate [cytoplasm]

194. Glycyl-L-glutamate diffusion extracellular to periplasm
   Glycyl-L-glutamate [extracellular] ⇌ Glycyl-L-glutamate [periplasm]

195. Glycyl-L-glutamate transport via ABC system, periplasmatic
   ATP [cytoplasm] + Glycyl-L-glutamate [periplasm] + H2O [cytoplasm] → ADP [cytoplasm] + Glycyl-L-glutamate [cytoplasm] + H+ [cytoplasm] + phosphate [cytoplasm]

196. Glycylleucine diffusion extracellular to periplasm
   Glycylleucine [extracellular] ⇌ Glycylleucine [periplasm]

197. Transport of Glycylleucine by the Apical Pept1 Amino Acid Transporters, periplasmatic
   Glycylleucine [periplasm] + H+ [periplasm] → Glycylleucine [cytoplasm] + H+ [cytoplasm]

198. Glycyl-L-methionine diffusion extracellular to periplasm
   Glycyl-L-methionine [extracellular] ⇌ Glycyl-L-methionine [periplasm]

199. Glycyl-L-methionine transport via ABC system, periplasmatic
   ATP [cytoplasm] + Glycyl-L-methionine [periplasm] + H2O [cytoplasm] → ADP [cytoplasm] + Glycyl-L-methionine [cytoplasm] + H+ [cytoplasm] + phosphate [cytoplasm]

200. Glycylphenylalanine diffusion extracellular to periplasm
   Glycylphenylalanine [extracellular] ⇌ Glycylphenylalanine [periplasm]

201. Glycyl-L-phenylalanine transport via ABC system, periplasmatic
   ATP [cytoplasm] + Glycylphenylalanine [periplasm] + H2O [cytoplasm] → ADP [cytoplasm] + Glycylphenylalanine [cytoplasm] + H+ [cytoplasm] + phosphate [cytoplasm]

202. Glycylproline diffusion extracellular to periplasm
   Glycylproline [extracellular] ⇌ Glycylproline [periplasm]

203. Glycyl-L-proline transport via ABC system, periplasmatic
   ATP [cytoplasm] + Glycylproline [periplasm] + H2O [cytoplasm] → ADP [cytoplasm] + Glycylproline [cytoplasm] + H+ [cytoplasm] + phosphate [cytoplasm]

204. Glycyl-L-tyrosine diffusion extracellular to periplasm
   Glycyl-L-tyrosine [extracellular] ⇌ Glycyl-L-tyrosine [periplasm]

205. Glycyl-L-tyrosine transport via ABC system, periplasmatic
   ATP [cytoplasm] + Glycyl-L-tyrosine [periplasm] + H2O [cytoplasm] → ADP [cytoplasm] + Glycyl-L-tyrosine [cytoplasm] + H+ [cytoplasm] + phosphate [cytoplasm]

206. Glycine diffusion extracellular to periplasm
   Glycine [extracellular] ⇌ Glycine [periplasm]

207. Glycine Reversible Transport via Proton Symport, periplasmatic
   Glycine [periplasm] + H+ [periplasm] ⇌ Glycine [cytoplasm] + H+ [cytoplasm]

208. Guanosine diffusion extracellular to periplasm
   Guanosine [extracellular] ⇌ Guanosine [periplasm]

209. Guanosine Transport in via Proton Symport Reversible, periplasmatic
   Guanosine [periplasm] + H+ [periplasm] ⇌ Guanosine [cytoplasm] + H+ [cytoplasm]

210. Water diffusion extracellular to periplasm
   H2O [extracellular] ⇌ H2O [periplasm]

211. H2O Transport via Diffusion, periplasmatic
   H2O [periplasm] ⇌ H2O [cytoplasm]

212. Hexadecanoate (n-C16:0) diffusion extracellular to periplasm
   Hexadecanoate (n-C16:0) [extracellular] ⇌ Hexadecanoate (n-C16:0) [periplasm]

213. Hexadecanoate transport via proton symport, periplasmatic
   H+ [periplasm] + Hexadecanoate (n-C16:0) [periplasm] → H+ [cytoplasm] + Hexadecanoate (n-C16:0) [cytoplasm]

214. hexanesulfonate diffusion extracellular to periplasm
   hexanesulfonate [extracellular] ⇌ hexanesulfonate [periplasm]

215. hexanesulfonate transport via ABC system, periplasmatic
   ATP [cytoplasm] + H2O [cytoplasm] + hexanesulfonate [periplasm] → ADP [cytoplasm] + H+ [cytoplasm] + hexanesulfonate [cytoplasm] + phosphate [cytoplasm]

216. Mercury (Hg+2) ABC transporter, periplasmatic
   ATP [cytoplasm] + H2O [cytoplasm] + Hg2+ [cytoplasm] → ADP [cytoplasm] + H+ [cytoplasm] + Hg2+ [periplasm] + phosphate [cytoplasm]

217. Hg2+ diffusion extracellular to periplasm
   Hg2+ [extracellular] ⇌ Hg2+ [periplasm]

218. L-histidine diffusion extracellular to periplasm
   L-histidine [extracellular] ⇌ L-histidine [periplasm]

219. L-histidine transport via ABC system, periplasmatic, EC 3.6.3.21
   ATP [cytoplasm] + H2O [cytoplasm] + L-histidine [periplasm] → ADP [cytoplasm] + H+ [cytoplasm] + L-histidine [cytoplasm] + phosphate [cytoplasm]

220. Hypoxanthine diffusion extracellular to periplasm
   Hypoxanthine [extracellular] ⇌ Hypoxanthine [periplasm]

221. Hypoxanthine transport irreversible, periplasmatic
   Hypoxanthine [periplasm] → Hypoxanthine [cytoplasm]

222. proton diffusion extracellular to periplasm
   H+ [extracellular] ⇌ H+ [periplasm]

223. L-isoleucine diffusion extracellular to periplasm
   L-isoleucine [extracellular] ⇌ L-isoleucine [periplasm]

224. L-isoleucine transport via ABC system, periplasmatic
   ATP [cytoplasm] + H2O [cytoplasm] + L-isoleucine [periplasm] → ADP [cytoplasm] + H+ [cytoplasm] + L-isoleucine [cytoplasm] + phosphate [cytoplasm]

225. L-isoleucine reversible transport via proton symport, periplasmatic
   H+ [periplasm] + L-isoleucine [periplasm] ⇌ H+ [cytoplasm] + L-isoleucine [cytoplasm]

226. myo-inositol diffusion extracellular to periplasm
   myo-inositol [extracellular] ⇌ myo-inositol [periplasm]

227. Transport of Inositol via Proton Symport, periplasmatic
   H+ [periplasm] + myo-inositol [periplasm] ⇌ H+ [cytoplasm] + myo-inositol [cytoplasm]

228. Inosine diffusion extracellular to periplasm
   Inosine [extracellular] ⇌ Inosine [periplasm]

229. Inosine Transport in via Proton Symport, Reversible, periplasmatic
   H+ [periplasm] + Inosine [periplasm] ⇌ H+ [cytoplasm] + Inosine [cytoplasm]

230. Isethionic acid diffusion extracellular to periplasm
   Isethionic acid [extracellular] ⇌ Isethionic acid [periplasm]

231. isethionate transport via ABC system, periplasmatic
   ATP [cytoplasm] + H2O [cytoplasm] + Isethionic acid [periplasm] → ADP [cytoplasm] + H+ [cytoplasm] + Isethionic acid [cytoplasm] + phosphate [cytoplasm]

232. Lactulose diffusion extracellular to periplasm
   Lactulose [extracellular] ⇌ Lactulose [periplasm]

233. D-lactate diffusion extracellular to periplasm
   D-lactate [extracellular] ⇌ D-lactate [periplasm]

234. D-Lactate Transport via Proton Symport, periplasmatic
   H+ [periplasm] + D-lactate [periplasm] ⇌ H+ [cytoplasm] + D-lactate [cytoplasm]

235. L-lactate diffusion extracellular to periplasm
   L-lactate [extracellular] ⇌ L-lactate [periplasm]

236. L-Lactate Reversible Transport via Proton Symport, periplasmatic
   H+ [periplasm] + L-lactate [periplasm] ⇌ H+ [cytoplasm] + L-lactate [cytoplasm]

237. L-cysteate(1-) diffusion extracellular to periplasm
   L-cysteate(1-) [extracellular] ⇌ L-cysteate(1-) [periplasm]

238. L-cysteate transport via ABC system, periplasmatic
   L-cysteate(1-) [periplasm] + ATP [cytoplasm] + H2O [cytoplasm] → L-cysteate(1-) [cytoplasm] + ADP [cytoplasm] + H+ [cytoplasm] + phosphate [cytoplasm]

239. L-leucine diffusion extracellular to periplasm
   L-leucine [extracellular] ⇌ L-leucine [periplasm]

240. L-leucine transport via ABC system, periplasmatic
   ATP [cytoplasm] + H2O [cytoplasm] + L-leucine [periplasm] → ADP [cytoplasm] + H+ [cytoplasm] + L-leucine [cytoplasm] + phosphate [cytoplasm]

241. L-leucine reversible transport via proton symport, periplasmatic
   H+ [periplasm] + L-leucine [periplasm] ⇌ H+ [cytoplasm] + L-leucine [cytoplasm]

242. L-lysine diffusion extracellular to periplasm
   L-lysine [extracellular] ⇌ L-lysine [periplasm]

243. L-lysine transport via ABC system, periplasmatic, EC 3.6.3.21
   ATP [cytoplasm] + H2O [cytoplasm] + L-lysine [periplasm] → ADP [cytoplasm] + H+ [cytoplasm] + L-lysine [cytoplasm] + phosphate [cytoplasm]

244. L-lysine reversible transport via proton symport, periplasmatic
   H+ [periplasm] + L-lysine [periplasm] ⇌ H+ [cytoplasm] + L-lysine [cytoplasm]

245. L-lysine transport out via proton antiport (cytoplasm to extracellular), periplasmatic
   H+ [periplasm] + L-lysine [cytoplasm] → H+ [cytoplasm] + L-lysine [periplasm]

246. Maltohexaose diffusion extracellular to periplasm
   Maltohexaose [extracellular] ⇌ Maltohexaose [periplasm]

247. maltohexaose transport via ABC system, periplasmatic
   ATP [cytoplasm] + H2O [cytoplasm] + Maltohexaose [periplasm] → ADP [cytoplasm] + H+ [cytoplasm] + Maltohexaose [cytoplasm] + phosphate [cytoplasm]

248. maltotriose diffusion extracellular to periplasm
   maltotriose [extracellular] ⇌ maltotriose [periplasm]

249. Maltotriose transport via ABC system, periplasmatic, EC 3.6.3
   ATP [cytoplasm] + H2O [cytoplasm] + maltotriose [periplasm] → ADP [cytoplasm] + H+ [cytoplasm] + maltotriose [cytoplasm] + phosphate [cytoplasm]

250. Maltose diffusion extracellular to periplasm
   Maltose [extracellular] ⇌ Maltose [periplasm]

251. maltose transport via ABC system, periplasmatic, EC 3.6.3.19
   ATP [cytoplasm] + H2O [cytoplasm] + Maltose [periplasm] → ADP [cytoplasm] + H+ [cytoplasm] + Maltose [cytoplasm] + phosphate [cytoplasm]

252. maltose transport via PEP:Pyr PTS, periplasmatic
   Maltose [periplasm] + Phosphoenolpyruvate [cytoplasm] → Maltose 6-phosphate [cytoplasm] + Pyruvate [cytoplasm]

253. (S)-malate(2-) diffusion extracellular to periplasm
   L-malate [extracellular] ⇌ L-malate [periplasm]

254. Malate transport via proton symport (2 H), periplasmatic
   2 H+ [periplasm] + L-malate [periplasm] → 2 H+ [cytoplasm] + L-malate [cytoplasm]

255. L-malate reversible transport via proton symport, periplasmatic
   H+ [periplasm] + L-malate [periplasm] ⇌ H+ [cytoplasm] + L-malate [cytoplasm]

256. D-Mannose 6-phosphate diffusion extracellular to periplasm
   D-Mannose 6-phosphate [extracellular] ⇌ D-Mannose 6-phosphate [periplasm]

257. Mannose-6-phosphate transport via phosphate antiport, periplasmatic
   D-Mannose 6-phosphate [periplasm] + 2 phosphate [cytoplasm] → D-Mannose 6-phosphate [cytoplasm] + 2 phosphate [periplasm]

258. D-Mannose diffusion extracellular to periplasm
   D-Mannose [extracellular] ⇌ D-Mannose [periplasm]

259. mannose transport via ABC transporter, periplasmatic
   ATP [cytoplasm] + H2O [cytoplasm] + D-Mannose [periplasm] → ADP [cytoplasm] + H+ [cytoplasm] + D-Mannose [cytoplasm] + phosphate [cytoplasm]

260. D-mannose transport via PEP:Pyr PTS, periplasmatic
   D-Mannose [periplasm] + Phosphoenolpyruvate [cytoplasm] → D-Mannose 6-phosphate [cytoplasm] + Pyruvate [cytoplasm]

261. L-methionyl-L-alanine diffusion extracellular to periplasm
   L-methionyl-L-alanine [extracellular] ⇌ L-methionyl-L-alanine [periplasm]

262. L-methionyl-L-alanine transport via ABC system, periplasmatic
   ATP [cytoplasm] + H2O [cytoplasm] + L-methionyl-L-alanine [periplasm] → ADP [cytoplasm] + H+ [cytoplasm] + L-methionyl-L-alanine [cytoplasm] + phosphate [cytoplasm]

263. L-methionine-R-sulfoxide diffusion extracellular to periplasm
   L-methionine-R-sulfoxide [extracellular] ⇌ L-methionine-R-sulfoxide [periplasm]

264. L-methionine R-oxide transport via ABC system, periplasmatic
   ATP [cytoplasm] + H2O [cytoplasm] + L-methionine-R-sulfoxide [periplasm] → ADP [cytoplasm] + H+ [cytoplasm] + L-methionine-R-sulfoxide [cytoplasm] + phosphate [cytoplasm]

265. L-Methionine Sulfoxide diffusion extracellular to periplasm
   L-Methionine Sulfoxide [extracellular] ⇌ L-Methionine Sulfoxide [periplasm]

266. L-methionine S-oxide transport via ABC system, periplasmatic
   ATP [cytoplasm] + H2O [cytoplasm] + L-Methionine Sulfoxide [periplasm] → ADP [cytoplasm] + H+ [cytoplasm] + L-Methionine Sulfoxide [cytoplasm] + phosphate [cytoplasm]

267. D-Methionine diffusion extracellular to periplasm
   D-Methionine [extracellular] ⇌ D-Methionine [periplasm]

268. D-methionine transport via ABC system, periplasmatic
   ATP [cytoplasm] + H2O [cytoplasm] + D-Methionine [periplasm] → ADP [cytoplasm] + H+ [cytoplasm] + D-Methionine [cytoplasm] + phosphate [cytoplasm]

269. L-methionine diffusion extracellular to periplasm
   L-methionine [extracellular] ⇌ L-methionine [periplasm]

270. L-methionine transport via ABC system, periplasmatic
   ATP [cytoplasm] + H2O [cytoplasm] + L-methionine [periplasm] → ADP [cytoplasm] + H+ [cytoplasm] + L-methionine [cytoplasm] + phosphate [cytoplasm]

271. magnesium diffusion extracellular to periplasm
   magnesium [extracellular] ⇌ magnesium [periplasm]

272. magnesium transport via ABC system, periplasmatic
   ATP [cytoplasm] + H2O [cytoplasm] + magnesium [periplasm] → ADP [cytoplasm] + H+ [cytoplasm] + magnesium [cytoplasm] + phosphate [cytoplasm]

273. magnesium transport in/out via permease (no H+), periplasmatic
   magnesium [cytoplasm] ⇌ magnesium [periplasm]

274. Mn2+ diffusion extracellular to periplasm
   Mn2+ [extracellular] ⇌ Mn2+ [periplasm]

275. manganese transport via ABC system, periplasmatic
   ATP [cytoplasm] + H2O [cytoplasm] + Mn2+ [periplasm] → ADP [cytoplasm] + H+ [cytoplasm] + Mn2+ [cytoplasm] + phosphate [cytoplasm]

276. manganese transport in via proton symport, periplasmatic
   H+ [periplasm] + Mn2+ [periplasm] → H+ [cytoplasm] + Mn2+ [cytoplasm]

277. D-Mannitol diffusion extracellular to periplasm
   D-Mannitol [extracellular] ⇌ D-Mannitol [periplasm]

278. mannitol transport via PEP:Pyr PTS, periplasmatic
   D-Mannitol [periplasm] + Phosphoenolpyruvate [cytoplasm] → D-Mannitol 1-phosphate [cytoplasm] + Pyruvate [cytoplasm]

279. 3-(n-Morpholino)Propanesulfonic Acid diffusion extracellular to periplasm
   3-(n-Morpholino)Propanesulfonic Acid [extracellular] ⇌ 3-(n-Morpholino)Propanesulfonic Acid [periplasm]

280. MOPS transport via ABC system, periplasmatic
   ATP [cytoplasm] + H2O [cytoplasm] + 3-(n-Morpholino)Propanesulfonic Acid [periplasm] → ADP [cytoplasm] + H+ [cytoplasm] + 3-(n-Morpholino)Propanesulfonic Acid [cytoplasm] + phosphate [cytoplasm]

281. Menaquinone 7 diffusion extracellular to periplasm
   Menaquinone 7 [extracellular] ⇌ Menaquinone 7 [periplasm]

282. Menaquinone secretion (menaquinone 7), periplasmatic
   Menaquinone 7 [periplasm] → Menaquinone 7 [cytoplasm]

283. methanesulfonate diffusion extracellular to periplasm
   methanesulfonate [extracellular] ⇌ methanesulfonate [periplasm]

284. methanesulfonate transport via ABC system (periplasm), periplasmatic
   ATP [cytoplasm] + H2O [cytoplasm] + methanesulfonate [periplasm] → ADP [cytoplasm] + H+ [cytoplasm] + methanesulfonate [cytoplasm] + phosphate [cytoplasm]

285. Sodium diffusion extracellular to periplasm
   Sodium [extracellular] ⇌ Sodium [periplasm]

286. Nicotinic acid transport by proton symport reversible, periplasmatic
   H+ [cytoplasm] + Nicotinate [cytoplasm] ⇌ H+ [periplasm] + Nicotinate [periplasm]

287. Nicotinate diffusion extracellular to periplasm
   Nicotinate [extracellular] ⇌ Nicotinate [periplasm]

288. Sodium Proton Antiporter (H:Na Is 1:1), periplasmatic
   H+ [periplasm] + Sodium [cytoplasm] ⇌ H+ [cytoplasm] + Sodium [periplasm]

289. Transport of Ammonium ion, periplasmatic
   Ammonium [periplasm] ⇌ Ammonium [cytoplasm]

290. Ammonium diffusion extracellular to periplasm
   Ammonium [extracellular] ⇌ Ammonium [periplasm]

291. NMN diffusion extracellular to periplasm
   NMN [extracellular] ⇌ NMN [periplasm]

292. NMN permease, periplasmatic
   NMN [periplasm] → NMN [cytoplasm]

293. Nitrite diffusion extracellular to periplasm
   Nitrite [extracellular] ⇌ Nitrite [periplasm]

294. nitrite transport in via proton symport, reversible, periplasmatic
   H+ [periplasm] + Nitrite [periplasm] ⇌ H+ [cytoplasm] + Nitrite [cytoplasm]

295. Nitrate diffusion extracellular to periplasm
   Nitrate [extracellular] ⇌ Nitrate [periplasm]

296. nitrate transport in via proton symport, periplasmatic
   H+ [periplasm] + Nitrate [periplasm] → H+ [cytoplasm] + Nitrate [cytoplasm]

297. O2 transport in via diffusion, periplasmatic
   O2 [periplasm] → O2 [cytoplasm]

298. O2 diffusion extracellular to periplasm
   O2 [extracellular] ⇌ O2 [periplasm]

299. octadecanoate (n-C18:0) diffusion extracellular to periplasm
   octadecanoate (n-C18:0) [extracellular] ⇌ octadecanoate (n-C18:0) [periplasm]

300. Octadecanoate transport via proton symport, periplasmatic
   H+ [periplasm] + octadecanoate (n-C18:0) [periplasm] → H+ [cytoplasm] + octadecanoate (n-C18:0) [cytoplasm]

301. Oxalate secretion by diffusion, periplasmatic
   oxalate(2-) [cytoplasm] → oxalate(2-) [periplasm]

302. oxalate(2-) diffusion extracellular to periplasm
   oxalate(2-) [extracellular] ⇌ oxalate(2-) [periplasm]

303. Lead diffusion extracellular to periplasm
   Lead [extracellular] ⇌ Lead [periplasm]

304. Lead (Pb+2) ABC transporter, periplasmatic
   ATP [cytoplasm] + H2O [cytoplasm] + Lead [cytoplasm] → ADP [cytoplasm] + H+ [cytoplasm] + Lead [periplasm] + phosphate [cytoplasm]

305. Protoheme diffusion extracellular to periplasm
   Protoheme [extracellular] ⇌ Protoheme [periplasm]

306. Heme transport via ABC system, periplasmatic
   ATP [cytoplasm] + H2O [cytoplasm] + Protoheme [periplasm] → ADP [cytoplasm] + H+ [cytoplasm] + Protoheme [cytoplasm] + phosphate [cytoplasm]

307. L-phenylalanine diffusion extracellular to periplasm
   L-phenylalanine [extracellular] ⇌ L-phenylalanine [periplasm]

308. L-phenylalanine reversible transport via proton symport, periplasmatic
   H+ [periplasm] + L-phenylalanine [periplasm] ⇌ H+ [cytoplasm] + L-phenylalanine [cytoplasm]

309. phosphate transport via ABC system, periplasmatic
   ATP [cytoplasm] + H2O [cytoplasm] + phosphate [periplasm] → ADP [cytoplasm] + H+ [cytoplasm] + 2 phosphate [cytoplasm]

310. PIt6b irreversible, periplasmatic
   H+ [periplasm] + phosphate [periplasm] → H+ [cytoplasm] + phosphate [cytoplasm]

311. PIt7ir, periplasmatic
   3 Sodium [periplasm] + phosphate [periplasm] → 3 Sodium [cytoplasm] + phosphate [cytoplasm]

312. hydrogenphosphate diffusion extracellular to periplasm
   phosphate [extracellular] ⇌ phosphate [periplasm]

313. (R)-Pantothenate diffusion extracellular to periplasm
   (R)-Pantothenate [extracellular] ⇌ (R)-Pantothenate [periplasm]

314. Pantothenate sodium symporter, periplasmatic
   Sodium [periplasm] + (R)-Pantothenate [periplasm] → Sodium [cytoplasm] + (R)-Pantothenate [cytoplasm]

315. Diphosphate export via proton symport, periplasmatic
   H+ [cytoplasm] + Diphosphate [cytoplasm] → H+ [periplasm] + Diphosphate [periplasm]

316. Diphosphate diffusion extracellular to periplasm
   Diphosphate [extracellular] ⇌ Diphosphate [periplasm]

317. Phenylpropanoate diffusion extracellular to periplasm
   Phenylpropanoate [extracellular] ⇌ Phenylpropanoate [periplasm]

318. 3-phenylpropionate transport via proton symport, reversible, periplasmatic
   H+ [periplasm] + Phenylpropanoate [periplasm] ⇌ H+ [cytoplasm] + Phenylpropanoate [cytoplasm]

319. L-proline diffusion extracellular to periplasm
   L-proline [extracellular] ⇌ L-proline [periplasm]

320. Transport of Proline via Pat4, periplasmatic
   L-proline [periplasm] ⇌ L-proline [cytoplasm]

321. L-proline transport via ABC system, periplasmatic
   ATP [cytoplasm] + H2O [cytoplasm] + L-proline [periplasm] → ADP [cytoplasm] + H+ [cytoplasm] + phosphate [cytoplasm] + L-proline [cytoplasm]

322. L proline transport in via proton symport, periplasmatic
   H+ [periplasm] + L-proline [periplasm] → H+ [cytoplasm] + L-proline [cytoplasm]

323. Na+/Proline-L Symporter, periplasmatic
   Sodium [periplasm] + L-proline [periplasm] → Sodium [cytoplasm] + L-proline [cytoplasm]

324. Putrescine diffusion extracellular to periplasm
   Putrescine [extracellular] ⇌ Putrescine [periplasm]

325. Putrescine-ABC transport, periplasmatic, EC 3.6.3.31
   ATP [cytoplasm] + H2O [cytoplasm] + Putrescine [periplasm] → ADP [cytoplasm] + H+ [cytoplasm] + phosphate [cytoplasm] + Putrescine [cytoplasm]

326. D-ribose diffusion extracellular to periplasm
   D-ribose [extracellular] ⇌ D-ribose [periplasm]

327. D-ribose transport via ABC system, periplasmatic, EC 3.6.3.17
   ATP [cytoplasm] + H2O [cytoplasm] + D-ribose [periplasm] → ADP [cytoplasm] + H+ [cytoplasm] + phosphate [cytoplasm] + D-ribose [cytoplasm]

328. D-ribose transport out via ABC system, periplasmatic
   ATP [cytoplasm] + H2O [cytoplasm] + D-ribose [cytoplasm] → ADP [cytoplasm] + H+ [cytoplasm] + phosphate [cytoplasm] + D-ribose [periplasm]

329. L-Rhamnose diffusion extracellular to periplasm
   L-Rhamnose [extracellular] ⇌ L-Rhamnose [periplasm]

330. L-rhamnose transport via proton symport, periplasmatic
   H+ [periplasm] + L-Rhamnose [periplasm] ⇌ H+ [cytoplasm] + L-Rhamnose [cytoplasm]

331. Salicin diffusion extracellular to periplasm
   Salicin [extracellular] ⇌ Salicin [periplasm]

332. salicin transport via PEP:Pyr PTS, periplasmatic
   Phosphoenolpyruvate [cytoplasm] + Salicin [periplasm] → Pyruvate [cytoplasm] + Salicin 6-phosphate [cytoplasm]

333. D-glucitol diffusion extracellular to periplasm
   D-glucitol [extracellular] ⇌ D-glucitol [periplasm]

334. D sorbitol transport via PEPPyr PTS, periplasmatic
   Phosphoenolpyruvate [cytoplasm] + D-glucitol [periplasm] → Pyruvate [cytoplasm] + D-Sorbitol 6-phosphate [cytoplasm]

335. D-serine diffusion extracellular to periplasm
   D-serine [extracellular] ⇌ D-serine [periplasm]

336. d_Serine transport via proton symport, periplasmatic
   H+ [periplasm] + D-serine [periplasm] ⇌ H+ [cytoplasm] + D-serine [cytoplasm]

337. L-serine diffusion extracellular to periplasm
   L-serine [extracellular] ⇌ L-serine [periplasm]

338. L-serine reversible transport via proton symport, periplasmatic
   H+ [periplasm] + L-serine [periplasm] ⇌ H+ [cytoplasm] + L-serine [cytoplasm]

339. Siroheme diffusion extracellular to periplasm
   Siroheme [extracellular] ⇌ Siroheme [periplasm]

340. Siroheme transport via ABC system, periplasmatic
   ATP [cytoplasm] + H2O [cytoplasm] + Siroheme [periplasm] → ADP [cytoplasm] + H+ [cytoplasm] + phosphate [cytoplasm] + Siroheme [cytoplasm]

341. sulfate diffusion extracellular to periplasm
   sulfate [extracellular] ⇌ sulfate [periplasm]

342. sulfate transport in via proton symport, periplasmatic
   H+ [periplasm] + sulfate [periplasm] ⇌ H+ [cytoplasm] + sulfate [cytoplasm]

343. sulfate transport via ABC system, periplasmatic, EC 3.6.3.25
   ATP [cytoplasm] + H2O [cytoplasm] + sulfate [periplasm] → ADP [cytoplasm] + H+ [cytoplasm] + phosphate [cytoplasm] + sulfate [cytoplasm]

344. Spermidine diffusion extracellular to periplasm
   Spermidine [extracellular] ⇌ Spermidine [periplasm]

345. spermidine transport via ABC system, periplasmatic, EC 3.6.3.31
   ATP [cytoplasm] + H2O [cytoplasm] + Spermidine [periplasm] → ADP [cytoplasm] + H+ [cytoplasm] + phosphate [cytoplasm] + Spermidine [cytoplasm]

346. Succinate diffusion extracellular to periplasm
   Succinate [extracellular] ⇌ Succinate [periplasm]

347. succinate transport via proton symport (2 H), periplasmatic
   2 H+ [periplasm] + Succinate [periplasm] → 2 H+ [cytoplasm] + Succinate [cytoplasm]

348. succinate transport via proton symport, periplasmatic
   H+ [periplasm] + Succinate [periplasm] ⇌ H+ [cytoplasm] + Succinate [cytoplasm]

349. Succintate transport via proton symport (3 H), periplasmatic
   3 H+ [periplasm] + Succinate [periplasm] → 3 H+ [cytoplasm] + Succinate [cytoplasm]

350. Sucrose diffusion extracellular to periplasm
   Sucrose [extracellular] ⇌ Sucrose [periplasm]

351. sucrose transport via PEP:Pyr PTS, periplasmatic
   Phosphoenolpyruvate [cytoplasm] + Sucrose [periplasm] → Pyruvate [cytoplasm] + Sucrose 6-phosphate [cytoplasm]

352. sulfoacetate diffusion extracellular to periplasm
   sulfoacetate [extracellular] ⇌ sulfoacetate [periplasm]

353. sulfoacetate transport via ABC system, periplasmatic
   ATP [cytoplasm] + H2O [cytoplasm] + sulfoacetate [periplasm] → ADP [cytoplasm] + H+ [cytoplasm] + phosphate [cytoplasm] + sulfoacetate [cytoplasm]

354. Taurine diffusion extracellular to periplasm
   Taurine [extracellular] ⇌ Taurine [periplasm]

355. taurine transport via ABC system, periplasmatic, EC 3.6.3.36
   ATP [cytoplasm] + H2O [cytoplasm] + Taurine [periplasm] → ADP [cytoplasm] + H+ [cytoplasm] + phosphate [cytoplasm] + Taurine [cytoplasm]

356. Thiamin diffusion extracellular to periplasm
   Thiamin [extracellular] ⇌ Thiamin [periplasm]

357. thiamine transport via ABC system, periplasmatic
   ATP [cytoplasm] + H2O [cytoplasm] + Thiamin [periplasm] → ADP [cytoplasm] + H+ [cytoplasm] + phosphate [cytoplasm] + Thiamin [cytoplasm]

358. Thiamine Transport in via Proton Antiport, periplasmatic
   H+ [cytoplasm] + Thiamin [periplasm] ⇌ H+ [periplasm] + Thiamin [cytoplasm]

359. Thymidine diffusion extracellular to periplasm
   Thymidine [extracellular] ⇌ Thymidine [periplasm]

360. Thymidine Transport in via Proton Symport Reversible, periplasmatic
   H+ [periplasm] + Thymidine [periplasm] ⇌ H+ [cytoplasm] + Thymidine [cytoplasm]

361. Trehalose diffusion extracellular to periplasm
   Trehalose [extracellular] ⇌ Trehalose [periplasm]

362. trehalose transport via PEP:Pyr PTS, periplasmatic, EC 2.7.1.69
   Phosphoenolpyruvate [cytoplasm] + Trehalose [periplasm] → Pyruvate [cytoplasm] + alpha,alpha-Trehalose 6-phosphate [cytoplasm]

363. L-tryptophan diffusion extracellular to periplasm
   L-tryptophan [extracellular] ⇌ L-tryptophan [periplasm]

364. L-tryptophan reversible transport via proton symport, periplasmatic
   H+ [periplasm] + L-tryptophan [periplasm] ⇌ H+ [cytoplasm] + L-tryptophan [cytoplasm]

365. thiosulfate(2-) diffusion extracellular to periplasm
   thiosulfate(2-) [extracellular] ⇌ thiosulfate(2-) [periplasm]

366. thiosulfate transport via ABC system, periplasmatic, EC 3.6.3.25
   ATP [cytoplasm] + H2O [cytoplasm] + thiosulfate(2-) [periplasm] → ADP [cytoplasm] + H+ [cytoplasm] + phosphate [cytoplasm] + thiosulfate(2-) [cytoplasm]

367. tetradecanoate (n-C14:0) diffusion extracellular to periplasm
   tetradecanoate (n-C14:0) [extracellular] ⇌ tetradecanoate (n-C14:0) [periplasm]

368. Tetradecanoate transport via proton symport, periplasmatic
   H+ [periplasm] + tetradecanoate (n-C14:0) [periplasm] → H+ [cytoplasm] + tetradecanoate (n-C14:0) [cytoplasm]

369. L-tyrosine diffusion extracellular to periplasm
   L-tyrosine [extracellular] ⇌ L-tyrosine [periplasm]

370. uracil diffusion extracellular to periplasm
   uracil [extracellular] ⇌ uracil [periplasm]

371. uracil transport in via proton symport, periplasmatic
   H+ [periplasm] + uracil [periplasm] → H+ [cytoplasm] + uracil [cytoplasm]

372. Uridine diffusion extracellular to periplasm
   Uridine [extracellular] ⇌ Uridine [periplasm]

373. Uridine Transport in via Proton Symport Reversible, periplasmatic
   H+ [periplasm] + Uridine [periplasm] ⇌ H+ [cytoplasm] + Uridine [cytoplasm]

374. L-valine diffusion extracellular to periplasm
   L-valine [extracellular] ⇌ L-valine [periplasm]

375. L-valine transport via ABC system, periplasmatic
   ATP [cytoplasm] + H2O [cytoplasm] + L-valine [periplasm] → ADP [cytoplasm] + H+ [cytoplasm] + phosphate [cytoplasm] + L-valine [cytoplasm]

376. L-valine reversible transport via proton symport, periplasmatic
   H+ [periplasm] + L-valine [periplasm] ⇌ H+ [cytoplasm] + L-valine [cytoplasm]

377. Xanthine diffusion extracellular to periplasm
   Xanthine [extracellular] ⇌ Xanthine [periplasm]

378. xanthine transport in via proton symport, periplasmatic
   H+ [periplasm] + Xanthine [periplasm] → H+ [cytoplasm] + Xanthine [cytoplasm]

379. aldehydo-D-xylose diffusion extracellular to periplasm
   aldehydo-D-xylose [extracellular] ⇌ aldehydo-D-xylose [periplasm]

380. D-xylose transport via ABC system, periplasmatic
   ATP [cytoplasm] + H2O [cytoplasm] + aldehydo-D-xylose [periplasm] → ADP [cytoplasm] + H+ [cytoplasm] + phosphate [cytoplasm] + aldehydo-D-xylose [cytoplasm]

381. D-Xylose Reversible Transport, periplasmatic
   aldehydo-D-xylose [periplasm] ⇌ aldehydo-D-xylose [cytoplasm]

Subsystem: Transport, periplasmatic